modelKMX_PHO (edkerk/pcSecYeastSpecies): Exchange and demand reactions (part 2 of 7)
Organism: an organism or community that the file does not name
10906 reactions.

Boundary reactions, cytoplasm, leaves the system: r 0759 1 complex; r 0759 2 complex; r 0760 1 complex; r 0760 2 complex; r 0761 1 fwd complex; r 0761 1 rvs complex; r 0761 2 fwd complex; r 0761 2 rvs complex; r 0762 complex; r 0763 complex; r 0764 complex; r 0765 complex; r 0766 fwd complex; r 0766 rvs complex; r 0767 complex; r 0768 fwd complex; r 0768 rvs complex; r 0769 fwd complex; r 0769 rvs complex; r 0770 complex; r 0771 fwd complex; r 0771 rvs complex; r 0772 fwd complex; r 0772 rvs complex; r 0773 fwd complex; r 0773 rvs complex; r 0774 1 fwd complex; r 0774 1 rvs complex; r 0774 2 fwd complex; r 0774 2 rvs complex; r 0774 3 fwd complex; r 0774 3 rvs complex; r 0774 4 fwd complex; r 0774 4 rvs complex; r 0774 5 fwd complex; r 0774 5 rvs complex; r 0775 fwd complex; r 0775 rvs complex; r 0776 1 fwd complex; r 0776 1 rvs complex; r 0776 2 fwd complex; r 0776 2 rvs complex; r 0776 3 fwd complex; r 0776 3 rvs complex; r 0776 4 fwd complex; r 0776 4 rvs complex; r 0776 5 fwd complex; r 0776 5 rvs complex; r 0777 1 fwd complex; r 0777 1 rvs complex; r 0777 2 fwd complex; r 0777 2 rvs complex; r 0777 3 fwd complex; r 0777 3 rvs complex; r 0777 4 fwd complex; r 0777 4 rvs complex; r 0777 5 fwd complex; r 0777 5 rvs complex; r 0778 1 fwd complex; r 0778 1 rvs complex; r 0778 2 fwd complex; r 0778 2 rvs complex; r 0778 3 fwd complex; r 0778 3 rvs complex; r 0778 4 fwd complex; r 0778 4 rvs complex; r 0778 5 fwd complex; r 0778 5 rvs complex; r 0779 1 fwd complex; r 0779 1 rvs complex; r 0779 2 fwd complex; r 0779 2 rvs complex; r 0779 3 fwd complex; r 0779 3 rvs complex; r 0779 4 fwd complex; r 0779 4 rvs complex; r 0779 5 fwd complex; r 0779 5 rvs complex; r 0780 1 fwd complex; r 0780 1 rvs complex; r 0780 2 fwd complex; r 0780 2 rvs complex; r 0780 3 fwd complex; r 0780 3 rvs complex; r 0780 4 fwd complex; r 0780 4 rvs complex; r 0780 5 fwd complex; r 0780 5 rvs complex; r 0781 1 fwd complex; r 0781 1 rvs complex; r 0781 2 fwd complex; r 0781 2 rvs complex; r 0781 3 fwd complex; r 0781 3 rvs complex; r 0781 4 fwd complex; r 0781 4 rvs complex; r 0781 5 fwd complex; r 0781 5 rvs complex; r 0782 1 fwd complex; r 0782 1 rvs complex; r 0782 2 fwd complex; r 0782 2 rvs complex; r 0782 3 fwd complex; r 0782 3 rvs complex; r 0782 4 fwd complex; r 0782 4 rvs complex; r 0782 5 fwd complex; r 0782 5 rvs complex; r 0783 1 fwd complex; r 0783 1 rvs complex; r 0783 2 fwd complex; r 0783 2 rvs complex; r 0783 3 fwd complex; r 0783 3 rvs complex; r 0783 4 fwd complex; r 0783 4 rvs complex; r 0783 5 fwd complex; r 0783 5 rvs complex; r 0784 fwd complex; r 0784 rvs complex; r 0785 1 fwd complex; r 0785 1 rvs complex; r 0785 2 fwd complex; r 0785 2 rvs complex; r 0785 3 fwd complex; r 0785 3 rvs complex; r 0785 4 fwd complex; r 0785 4 rvs complex; r 0785 5 fwd complex; r 0785 5 rvs complex; r 0785 6 fwd complex; r 0785 6 rvs complex; r 0785 7 fwd complex; r 0785 7 rvs complex; r 0786 1 fwd complex; r 0786 1 rvs complex; r 0786 2 fwd complex; r 0786 2 rvs complex; r 0786 3 fwd complex; r 0786 3 rvs complex; r 0786 4 fwd complex; r 0786 4 rvs complex; r 0786 5 fwd complex; r 0786 5 rvs complex; r 0787 1 fwd complex; r 0787 1 rvs complex; r 0787 2 fwd complex; r 0787 2 rvs complex; r 0787 3 fwd complex; r 0787 3 rvs complex.
Boundary reactions, cytoplasm, leaves the system: r 0787 4 fwd complex; r 0787 4 rvs complex; r 0787 5 fwd complex; r 0787 5 rvs complex; r 0788 1 fwd complex; r 0788 1 rvs complex; r 0788 2 fwd complex; r 0788 2 rvs complex; r 0788 3 fwd complex; r 0788 3 rvs complex; r 0788 4 fwd complex; r 0788 4 rvs complex; r 0788 5 fwd complex; r 0788 5 rvs complex; r 0789 1 fwd complex; r 0789 1 rvs complex; r 0789 2 fwd complex; r 0789 2 rvs complex; r 0789 3 fwd complex; r 0789 3 rvs complex; r 0789 4 fwd complex; r 0789 4 rvs complex; r 0789 5 fwd complex; r 0789 5 rvs complex; r 0790 1 fwd complex; r 0790 1 rvs complex; r 0790 2 fwd complex; r 0790 2 rvs complex; r 0790 3 fwd complex; r 0790 3 rvs complex; r 0790 4 fwd complex; r 0790 4 rvs complex; r 0790 5 fwd complex; r 0790 5 rvs complex; r 0791 1 fwd complex; r 0791 1 rvs complex; r 0791 2 fwd complex; r 0791 2 rvs complex; r 0791 3 fwd complex; r 0791 3 rvs complex; r 0791 4 fwd complex; r 0791 4 rvs complex; r 0791 5 fwd complex; r 0791 5 rvs complex; r 0792 1 fwd complex; r 0792 1 rvs complex; r 0792 2 fwd complex; r 0792 2 rvs complex; r 0792 3 fwd complex; r 0792 3 rvs complex; r 0792 4 fwd complex; r 0792 4 rvs complex; r 0792 5 fwd complex; r 0792 5 rvs complex; r 0793 1 fwd complex; r 0793 1 rvs complex; r 0793 2 fwd complex; r 0793 2 rvs complex; r 0793 3 fwd complex; r 0793 3 rvs complex; r 0793 4 fwd complex; r 0793 4 rvs complex; r 0793 5 fwd complex; r 0793 5 rvs complex; r 0794 1 fwd complex; r 0794 1 rvs complex; r 0794 2 fwd complex; r 0794 2 rvs complex; r 0794 3 fwd complex; r 0794 3 rvs complex; r 0794 4 fwd complex; r 0794 4 rvs complex; r 0794 5 fwd complex; r 0794 5 rvs complex; r 0795 1 fwd complex; r 0795 1 rvs complex; r 0795 2 fwd complex; r 0795 2 rvs complex; r 0795 3 fwd complex; r 0795 3 rvs complex; r 0795 4 fwd complex; r 0795 4 rvs complex; r 0795 5 fwd complex; r 0795 5 rvs complex; r 0796 1 fwd complex; r 0796 1 rvs complex; r 0796 2 fwd complex; r 0796 2 rvs complex; r 0796 3 fwd complex; r 0796 3 rvs complex; r 0796 4 fwd complex; r 0796 4 rvs complex; r 0796 5 fwd complex; r 0796 5 rvs complex; r 0797 1 fwd complex; r 0797 1 rvs complex; r 0797 2 fwd complex; r 0797 2 rvs complex; r 0797 3 fwd complex; r 0797 3 rvs complex; r 0797 4 fwd complex; r 0797 4 rvs complex; r 0797 5 fwd complex; r 0797 5 rvs complex; r 0798 1 complex; r 0798 2 complex; r 0798 3 complex; r 0798 4 complex; r 0799 complex; r 0800 1 fwd complex; r 0800 1 rvs complex; r 0800 2 fwd complex; r 0800 2 rvs complex; r 0800 3 fwd complex; r 0800 3 rvs complex; r 0800 4 fwd complex; r 0800 4 rvs complex; r 0801 1 fwd complex; r 0801 1 rvs complex; r 0801 2 fwd complex; r 0801 2 rvs complex; r 0801 3 fwd complex; r 0801 3 rvs complex; r 0801 4 fwd complex; r 0801 4 rvs complex; r 0801 5 fwd complex; r 0801 5 rvs complex; r 0802 1 fwd complex; r 0802 1 rvs complex; r 0802 2 fwd complex; r 0802 2 rvs complex; r 0802 3 fwd complex; r 0802 3 rvs complex; r 0802 4 fwd complex; r 0802 4 rvs complex; r 0802 5 fwd complex; r 0802 5 rvs complex; r 0803 1 fwd complex; r 0803 1 rvs complex; r 0803 2 fwd complex; r 0803 2 rvs complex; r 0803 3 fwd complex; r 0803 3 rvs complex; r 0803 4 fwd complex; r 0803 4 rvs complex; r 0803 5 fwd complex; r 0803 5 rvs complex; r 0804 1 fwd complex; r 0804 1 rvs complex; r 0804 2 fwd complex.
Boundary reactions, cytoplasm, leaves the system: r 0804 2 rvs complex; r 0804 3 fwd complex; r 0804 3 rvs complex; r 0804 4 fwd complex; r 0804 4 rvs complex; r 0804 5 fwd complex; r 0804 5 rvs complex; r 0805 complex; r 0806 complex; r 0807 1 complex; r 0807 2 complex; r 0807 3 complex; r 0807 4 complex; r 0808 fwd complex; r 0808 rvs complex; r 0809 fwd complex; r 0809 rvs complex; r 0810 1 fwd complex; r 0810 1 rvs complex; r 0810 2 fwd complex; r 0810 2 rvs complex; r 0811 1 complex; r 0811 2 complex; r 0812 complex; r 0813 complex; r 0814 complex; r 0815 complex; r 0816 complex; r 0817 complex; r 0818 complex; r 0819 complex; r 0820 complex; r 0821 complex; r 0822 complex; r 0823 1 fwd complex; r 0823 1 rvs complex; r 0823 2 fwd complex; r 0823 2 rvs complex; r 0824 1 complex; r 0824 2 complex; r 0825 complex; r 0826 complex; r 0827 fwd complex; r 0827 rvs complex; r 0828 complex; r 0829 fwd complex; r 0829 rvs complex; r 0830 complex; r 0831 complex; r 0832 1 fwd complex; r 0832 1 rvs complex; r 0832 2 fwd complex; r 0832 2 rvs complex; r 0833 complex; r 0834 1 complex; r 0834 2 complex; r 0834 3 complex; r 0834 4 complex; r 0834 5 complex; r 0835 1 complex; r 0835 2 complex; r 0835 3 complex; r 0835 4 complex; r 0836 complex; r 0837 complex; r 0838 1 complex; r 0838 2 complex; r 0838 3 complex; r 0838 4 complex; r 0838 5 complex; r 0839 fwd complex; r 0839 rvs complex; r 0840 fwd complex; r 0840 rvs complex; r 0841 complex; r 0842 fwd complex; r 0842 rvs complex; r 0843 fwd complex; r 0843 rvs complex; r 0844 complex; r 0845 complex; r 0846 complex; r 0847 complex; r 0848 fwd complex; r 0848 rvs complex; r 0849 1 complex; r 0849 2 complex; r 0850 1 complex; r 0850 2 complex; r 0851 complex; r 0852 complex; r 0853 fwd complex; r 0853 rvs complex; r 0854 1 complex; r 0854 2 complex; r 0855 1 complex; r 0855 2 complex; r 0855 3 complex; r 0856 1 complex; r 0856 2 complex; r 0856 3 complex; r 0857 1 complex; r 0857 2 complex; r 0857 3 complex; r 0858 1 fwd complex; r 0858 1 rvs complex; r 0858 2 fwd complex; r 0858 2 rvs complex; r 0859 1 complex; r 0859 2 complex; r 0860 fwd complex; r 0860 rvs complex; r 0861 1 complex; r 0861 2 complex; r 0862 1 complex; r 0862 2 complex; r 0863 complex; r 0864 complex; r 0865 complex; r 0866 fwd complex; r 0866 rvs complex; r 0867 complex; r 0868 complex; r 0869 complex; r 0870 complex; r 0871 complex; r 0872 complex; r 0873 fwd complex; r 0873 rvs complex; r 0874 fwd complex; r 0874 rvs complex; r 0875 fwd complex; r 0875 rvs complex; r 0876 fwd complex; r 0876 rvs complex; r 0877 fwd complex; r 0877 rvs complex; r 0878 fwd complex; r 0878 rvs complex; r 0879 fwd complex; r 0879 rvs complex; r 0880 fwd complex; r 0880 rvs complex; r 0881 fwd complex; r 0881 rvs complex; r 0882 fwd complex; r 0882 rvs complex; r 0883 fwd complex; r 0883 rvs complex; r 0884 fwd complex.
Boundary reactions, cytoplasm, leaves the system: r 0884 rvs complex; r 0885 fwd complex; r 0885 rvs complex; r 0886 fwd complex; r 0886 rvs complex; r 0887 fwd complex; r 0887 rvs complex; r 0888 fwd complex; r 0888 rvs complex; r 0889 fwd complex; r 0889 rvs complex; r 0890 fwd complex; r 0890 rvs complex; r 0891 fwd complex; r 0891 rvs complex; r 0892 fwd complex; r 0892 rvs complex; r 0893 fwd complex; r 0893 rvs complex; r 0894 fwd complex; r 0894 rvs complex; r 0895 fwd complex; r 0895 rvs complex; r 0896 fwd complex; r 0896 rvs complex; r 0897 fwd complex; r 0897 rvs complex; r 0898 1 fwd complex; r 0898 1 rvs complex; r 0898 2 fwd complex; r 0898 2 rvs complex; r 0899 fwd complex; r 0899 rvs complex; r 0900 1 fwd complex; r 0900 1 rvs complex; r 0900 2 fwd complex; r 0900 2 rvs complex; r 0900 3 fwd complex; r 0900 3 rvs complex; r 0901 1 fwd complex; r 0901 1 rvs complex; r 0901 2 fwd complex; r 0901 2 rvs complex; r 0901 3 fwd complex; r 0901 3 rvs complex; r 0902 1 fwd complex; r 0902 1 rvs complex; r 0902 2 fwd complex; r 0902 2 rvs complex; r 0902 3 fwd complex; r 0902 3 rvs complex; r 0903 1 fwd complex; r 0903 1 rvs complex; r 0903 2 fwd complex; r 0903 2 rvs complex; r 0903 3 fwd complex; r 0903 3 rvs complex; r 0904 fwd complex; r 0904 rvs complex; r 0905 fwd complex; r 0905 rvs complex; r 0906 1 fwd complex; r 0906 1 rvs complex; r 0906 2 fwd complex; r 0906 2 rvs complex; r 0907 1 fwd complex; r 0907 1 rvs complex; r 0907 2 fwd complex; r 0907 2 rvs complex; r 0908 1 fwd complex; r 0908 1 rvs complex; r 0908 2 fwd complex; r 0908 2 rvs complex; r 0908 3 fwd complex; r 0908 3 rvs complex; r 0908 4 fwd complex; r 0908 4 rvs complex; r 0908 5 fwd complex; r 0908 5 rvs complex; r 0909 fwd complex; r 0909 rvs complex; r 0910 complex; r 0911 complex; r 0912 complex; r 0913 complex; r 0914 complex; r 0915 complex; r 0916 complex; r 0917 complex; r 0918 complex; r 0919 complex; r 0920 complex; r 0921 1 complex; r 0921 2 complex; r 0922 complex; r 0923 complex; r 0924 1 fwd complex; r 0924 1 rvs complex; r 0924 2 fwd complex; r 0924 2 rvs complex; r 0925 1 complex; r 0925 2 complex; r 0926 1 complex; r 0926 2 complex; r 0927 complex; r 0928 complex; r 0929 complex; r 0930 complex; r 0931 1 fwd complex; r 0931 1 rvs complex; r 0931 2 fwd complex; r 0931 2 rvs complex; r 0932 complex; r 0933 complex; r 0934 complex; r 0935 complex; r 0936 1 complex; r 0936 2 complex; r 0937 complex; r 0938 complex; r 0939 complex; r 0940 fwd complex; r 0940 rvs complex; r 0941 fwd complex; r 0941 rvs complex; r 0942 fwd complex; r 0942 rvs complex; r 0943 fwd complex; r 0943 rvs complex; r 0944 1 complex; r 0944 2 complex; r 0945 complex; r 0946 complex; r 0947 1 complex; r 0947 2 complex; r 0948 1 complex; r 0948 2 complex; r 0949 1 complex; r 0949 2 complex; r 0950 complex; r 0951 complex; r 0953 1 complex; r 0953 2 complex; r 0954 complex; r 0955 complex; r 0956 complex; r 0957 complex; r 0958 complex; r 0959 complex; r 0960 fwd complex.
Boundary reactions, cytoplasm, leaves the system: r 0960 rvs complex; r 0961 fwd complex; r 0961 rvs complex; r 0962 fwd complex; r 0962 rvs complex; r 0963 1 complex; r 0963 2 complex; r 0964 complex; r 0965 1 complex; r 0965 2 complex; r 0966 complex; r 0967 1 complex; r 0967 2 complex; r 0968 complex; r 0969 complex; r 0970 1 complex; r 0970 2 complex; r 0971 complex; r 0972 complex; r 0973 fwd complex; r 0973 rvs complex; r 0974 complex; r 0975 complex; r 0976 complex; r 0977 1 complex; r 0977 2 complex; r 0978 complex; r 0979 complex; r 0980 1 fwd complex; r 0980 1 rvs complex; r 0980 2 fwd complex; r 0980 2 rvs complex; r 0980 3 fwd complex; r 0980 3 rvs complex; r 0981 complex; r 0982 1 complex; r 0982 2 complex; r 0982 3 complex; r 0983 fwd complex; r 0983 rvs complex; r 0984 fwd complex; r 0984 rvs complex; r 0985 fwd complex; r 0985 rvs complex; r 0986 fwd complex; r 0986 rvs complex; r 0987 fwd complex; r 0987 rvs complex; r 0988 complex; r 0989 1 fwd complex; r 0989 1 rvs complex; r 0989 2 fwd complex; r 0989 2 rvs complex; r 0990 complex; r 0991 1 complex; r 0991 2 complex; r 0992 complex; r 0993 complex; r 0994 complex; r 0995 complex; r 0996 complex; r 0997 complex; r 0998 complex; r 0999 complex; r 1000 complex; r 1001 1 fwd complex; r 1001 1 rvs complex; r 1001 2 fwd complex; r 1001 2 rvs complex; r 1002 complex; r 1003 complex; r 1004 complex; r 1005 complex; r 1006 complex; r 1007 complex; r 1008 1 complex; r 1008 2 complex; r 1009 1 complex; r 1009 2 complex; r 1010 fwd complex; r 1010 rvs complex; r 1011 1 fwd complex; r 1011 1 rvs complex; r 1011 2 fwd complex; r 1011 2 rvs complex; r 1012 1 fwd complex; r 1012 1 rvs complex; r 1012 2 fwd complex; r 1012 2 rvs complex; r 1013 1 fwd complex; r 1013 1 rvs complex; r 1013 2 fwd complex; r 1013 2 rvs complex; r 1014 1 fwd complex; r 1014 1 rvs complex; r 1014 2 fwd complex; r 1014 2 rvs complex; r 1015 fwd complex; r 1015 rvs complex; r 1016 fwd complex; r 1016 rvs complex; r 1017 complex; r 1018 complex; r 1019 complex; r 1020 1 fwd complex; r 1020 1 rvs complex; r 1020 2 fwd complex; r 1020 2 rvs complex; r 1021 1 fwd complex; r 1021 1 rvs complex; r 1021 2 fwd complex; r 1021 2 rvs complex; r 1021 3 fwd complex; r 1021 3 rvs complex; r 1021 4 fwd complex; r 1021 4 rvs complex; r 1021 5 fwd complex; r 1021 5 rvs complex; r 1021 6 fwd complex; r 1021 6 rvs complex; r 1021 7 fwd complex; r 1021 7 rvs complex; r 1022 fwd complex; r 1022 rvs complex; r 1023 complex; r 1024 1 complex; r 1024 2 complex; r 1025 complex; r 1026 complex; r 1027 complex; r 1028 complex; r 1029 fwd complex; r 1029 rvs complex; r 1030 fwd complex; r 1030 rvs complex; r 1031 complex; r 1032 complex; r 1033 complex; r 1034 complex; r 1035 complex; r 1036 complex; r 1037 1 complex; r 1037 2 complex; r 1038 1 fwd complex; r 1038 1 rvs complex; r 1038 2 fwd complex; r 1038 2 rvs complex; r 1038 3 fwd complex; r 1038 3 rvs complex; r 1039 1 fwd complex.
Boundary reactions, cytoplasm, leaves the system: r 1039 1 rvs complex; r 1039 2 fwd complex; r 1039 2 rvs complex; r 1039 3 fwd complex; r 1039 3 rvs complex; r 1040 1 fwd complex; r 1040 1 rvs complex; r 1040 2 fwd complex; r 1040 2 rvs complex; r 1040 3 fwd complex; r 1040 3 rvs complex; r 1040 4 fwd complex; r 1040 4 rvs complex; r 1041 complex; r 1042 complex; r 1043 complex; r 1044 complex; r 1045 complex; r 1046 fwd complex; r 1046 rvs complex; r 1047 complex; r 1048 complex; r 1049 complex; r 1050 complex; r 1051 complex; r 1052 complex; r 1053 complex; r 1054 complex; r 1055 fwd complex; r 1055 rvs complex; r 1056 1 complex; r 1056 2 complex; r 1057 1 complex; r 1057 2 complex; r 1058 complex; r 1059 complex; r 1060 complex; r 1061 complex; r 1062 fwd complex; r 1062 rvs complex; r 1063 fwd complex; r 1063 rvs complex; r 1064 fwd complex; r 1064 rvs complex; r 1065 fwd complex; r 1065 rvs complex; r 1066 fwd complex; r 1066 rvs complex; r 1067 fwd complex; r 1067 rvs complex; r 1068 1 fwd complex; r 1068 1 rvs complex; r 1068 2 fwd complex; r 1068 2 rvs complex; r 1069 complex; r 1070 complex; r 1071 fwd complex; r 1071 rvs complex; r 1072 1 fwd complex; r 1072 1 rvs complex; r 1072 2 fwd complex; r 1072 2 rvs complex; r 1073 1 complex; r 1073 2 complex; r 1074 1 complex; r 1074 2 complex; r 1075 1 fwd complex; r 1075 1 rvs complex; r 1075 2 fwd complex; r 1075 2 rvs complex; r 1075 3 fwd complex; r 1075 3 rvs complex; r 1075 4 fwd complex; r 1075 4 rvs complex; r 1076 fwd complex; r 1076 rvs complex; r 1077 fwd complex; r 1077 rvs complex; r 1078 fwd complex; r 1078 rvs complex; r 1079 fwd complex; r 1079 rvs complex; r 1080 fwd complex; r 1080 rvs complex; r 1081 1 fwd complex; r 1081 1 rvs complex; r 1081 2 fwd complex; r 1081 2 rvs complex; r 1082 1 fwd complex; r 1082 1 rvs complex; r 1082 2 fwd complex; r 1082 2 rvs complex; r 1082 3 fwd complex; r 1082 3 rvs complex; r 1082 4 fwd complex; r 1082 4 rvs complex; r 1083 1 fwd complex; r 1083 1 rvs complex; r 1083 2 fwd complex; r 1083 2 rvs complex; r 1083 3 fwd complex; r 1083 3 rvs complex; r 1083 4 fwd complex; r 1083 4 rvs complex; r 1083 5 fwd complex; r 1083 5 rvs complex; r 1084 1 fwd complex; r 1084 1 rvs complex; r 1084 2 fwd complex; r 1084 2 rvs complex; r 1084 3 fwd complex; r 1084 3 rvs complex; r 1084 4 fwd complex; r 1084 4 rvs complex; r 1084 5 fwd complex; r 1084 5 rvs complex; r 1084 6 fwd complex; r 1084 6 rvs complex; r 1085 1 fwd complex; r 1085 1 rvs complex; r 1085 2 fwd complex; r 1085 2 rvs complex; r 1086 fwd complex; r 1086 rvs complex; r 1087 fwd complex; r 1087 rvs complex; r 1088 fwd complex; r 1088 rvs complex; r 1089 complex; r 1090 1 complex; r 1090 2 complex; r 1090 3 complex; r 1090 4 complex; r 1091 1 fwd complex; r 1091 1 rvs complex; r 1091 2 fwd complex; r 1091 2 rvs complex; r 1091 3 fwd complex; r 1091 3 rvs complex; r 1091 4 fwd complex; r 1091 4 rvs complex; r 1091 5 fwd complex; r 1091 5 rvs complex; r 1092 1 fwd complex; r 1092 1 rvs complex; r 1092 2 fwd complex; r 1092 2 rvs complex; r 1092 3 fwd complex; r 1092 3 rvs complex; r 1092 4 fwd complex.
Boundary reactions, cytoplasm, leaves the system: r 1092 4 rvs complex; r 1092 5 fwd complex; r 1092 5 rvs complex; r 1093 1 fwd complex; r 1093 1 rvs complex; r 1093 2 fwd complex; r 1093 2 rvs complex; r 1093 3 fwd complex; r 1093 3 rvs complex; r 1093 4 fwd complex; r 1093 4 rvs complex; r 1093 5 fwd complex; r 1093 5 rvs complex; r 1094 1 fwd complex; r 1094 1 rvs complex; r 1094 2 fwd complex; r 1094 2 rvs complex; r 1094 3 fwd complex; r 1094 3 rvs complex; r 1094 4 fwd complex; r 1094 4 rvs complex; r 1094 5 fwd complex; r 1094 5 rvs complex; r 1095 complex; r 1096 1 fwd complex; r 1096 1 rvs complex; r 1096 2 fwd complex; r 1096 2 rvs complex; r 1097 complex; r 1098 complex; r 1099 complex; r 1100 complex; r 1101 1 complex; r 1101 2 complex; r 1102 complex; r 1103 1 complex; r 1103 2 complex; r 1104 complex; r 1105 complex; r 1106 1 complex; r 1106 2 complex; r 1107 1 complex; r 1107 2 complex; r 1108 1 complex; r 1108 2 complex; r 1108 3 complex; r 1109 1 complex; r 1109 2 complex; r 1110 1 complex; r 1110 2 complex; r 1111 1 complex; r 1111 2 complex; r 1112 1 complex; r 1112 2 complex; r 1113 1 complex; r 1113 2 complex; r 1117 fwd complex; r 1117 rvs complex; r 1118 fwd complex; r 1118 rvs complex; r 1119 fwd complex; r 1119 rvs complex; r 1120 1 fwd complex; r 1120 1 rvs complex; r 1120 2 fwd complex; r 1120 2 rvs complex; r 1121 1 complex; r 1121 2 complex; r 1121 3 complex; r 1121 4 complex; r 1121 5 complex; r 1121 6 complex; r 1121 7 complex; r 1121 8 complex; r 1122 complex; r 1123 complex; r 1124 1 fwd complex; r 1124 1 rvs complex; r 1124 2 fwd complex; r 1124 2 rvs complex; r 1124 3 fwd complex; r 1124 3 rvs complex; r 1125 1 fwd complex; r 1125 1 rvs complex; r 1125 2 fwd complex; r 1125 2 rvs complex; r 1125 3 fwd complex; r 1125 3 rvs complex; r 1126 complex; r 1127 complex; r 1128 complex; r 1129 1 complex; r 1129 2 complex; r 1130 1 complex; r 1130 2 complex; r 1131 1 fwd complex; r 1131 1 rvs complex; r 1131 2 fwd complex; r 1131 2 rvs complex; r 1132 fwd complex; r 1132 rvs complex; r 1133 complex; r 1134 complex; r 1135 complex; r 1136 1 fwd complex; r 1136 1 rvs complex; r 1136 2 fwd complex; r 1136 2 rvs complex; r 1136 3 fwd complex; r 1136 3 rvs complex; r 1136 4 fwd complex; r 1136 4 rvs complex; r 1136 5 fwd complex; r 1136 5 rvs complex; r 1136 6 fwd complex; r 1136 6 rvs complex; r 1136 7 fwd complex; r 1136 7 rvs complex; r 1137 complex; r 1138 1 complex; r 1138 2 complex; r 1138 3 complex; r 1139 1 complex; r 1139 2 complex; r 1139 3 complex; r 1140 1 complex; r 1140 2 complex; r 1141 1 fwd complex; r 1141 1 rvs complex; r 1141 2 fwd complex; r 1141 2 rvs complex; r 1142 complex; r 1143 complex; r 1144 complex; r 1145 1 complex; r 1145 2 complex; r 1145 3 complex; r 1145 4 complex; r 1145 5 complex; r 1145 6 complex; r 1145 7 complex; r 1146 1 complex; r 1146 2 complex; r 1146 3 complex; r 1146 4 complex; r 1146 5 complex; r 1146 6 complex; r 1146 7 complex; r 1147 complex; r 1148 1 complex.
Boundary reactions, cytoplasm, leaves the system: r 1148 2 complex; r 1148 3 complex; r 1148 4 complex; r 1148 5 complex; r 1148 6 complex; r 1148 7 complex; r 1149 1 complex; r 1149 2 complex; r 1149 3 complex; r 1149 4 complex; r 1149 5 complex; r 1149 6 complex; r 1149 7 complex; r 1150 complex; r 1151 fwd complex; r 1151 rvs complex; r 1152 complex; r 1153 complex; r 1154 complex; r 1155 complex; r 1156 complex; r 1157 1 complex; r 1157 2 complex; r 1158 fwd complex; r 1158 rvs complex; r 1159 1 fwd complex; r 1159 1 rvs complex; r 1159 2 fwd complex; r 1159 2 rvs complex; r 1160 complex; r 1161 complex; r 1162 fwd complex; r 1162 rvs complex; r 1163 complex; r 1164 complex; r 1165 complex; r 1166 1 fwd complex; r 1166 1 rvs complex; r 1166 2 fwd complex; r 1166 2 rvs complex; r 1166 3 fwd complex; r 1166 3 rvs complex; r 1167 1 fwd complex; r 1167 1 rvs complex; r 1167 2 fwd complex; r 1167 2 rvs complex; r 1168 fwd complex; r 1168 rvs complex; r 1169 complex; r 1170 complex; r 1171 fwd complex; r 1171 rvs complex; r 1172 1 complex; r 1172 2 complex; r 1173 1 fwd complex; r 1173 1 rvs complex; r 1173 2 fwd complex; r 1173 2 rvs complex; r 1173 3 fwd complex; r 1173 3 rvs complex; r 1173 4 fwd complex; r 1173 4 rvs complex; r 1173 5 fwd complex; r 1173 5 rvs complex; r 1173 6 fwd complex; r 1173 6 rvs complex; r 1173 7 fwd complex; r 1173 7 rvs complex; r 1174 complex; r 1175 1 fwd complex; r 1175 1 rvs complex; r 1175 2 fwd complex; r 1175 2 rvs complex; r 1176 1 fwd complex; r 1176 1 rvs complex; r 1176 2 fwd complex; r 1176 2 rvs complex; r 1176 3 fwd complex; r 1176 3 rvs complex; r 1176 4 fwd complex; r 1176 4 rvs complex; r 1176 5 fwd complex; r 1176 5 rvs complex; r 1176 6 fwd complex; r 1176 6 rvs complex; r 1177 fwd complex; r 1177 rvs complex; r 1178 fwd complex; r 1178 rvs complex; r 1179 fwd complex; r 1179 rvs complex; r 1180 1 complex; r 1180 2 complex; r 1180 3 complex; r 1181 complex; r 1182 fwd complex; r 1182 rvs complex; r 1183 complex; r 1184 complex; r 1185 fwd complex; r 1185 rvs complex; r 1186 complex; r 1187 complex; r 1188 fwd complex; r 1188 rvs complex; r 1189 complex; r 1190 fwd complex; r 1190 rvs complex; r 1191 1 complex; r 1191 2 complex; r 1191 3 complex; r 1192 1 complex; r 1192 2 complex; r 1193 1 complex; r 1193 2 complex; r 1194 1 complex; r 1194 2 complex; r 1194 3 complex; r 1195 complex; r 1196 complex; r 1197 complex; r 1198 complex; r 1199 complex; r 1200 1 complex; r 1200 2 complex; r 1200 3 complex; r 1201 1 complex; r 1201 2 complex; r 1202 complex; r 1203 complex; r 1204 complex; r 1205 1 complex; r 1205 2 complex; r 1206 1 complex; r 1206 2 complex; r 1207 fwd complex; r 1207 rvs complex; r 1208 fwd complex; r 1208 rvs complex; r 1209 complex; r 1210 complex; r 1211 complex; r 1212 fwd complex; r 1212 rvs complex; r 1213 fwd complex; r 1213 rvs complex; r 1214 complex; r 1215 complex; r 1216 complex; r 1217 fwd complex.
Boundary reactions, cytoplasm, leaves the system: r 1217 rvs complex; r 1218 1 complex; r 1218 2 complex; r 1218 3 complex; r 1220 1 complex; r 1220 2 complex; r 1220 3 complex; r 1220 4 complex; r 1220 5 complex; r 1221 1 complex; r 1221 2 complex; r 1221 3 complex; r 1221 4 complex; r 1222 1 complex; r 1222 2 complex; r 1222 3 complex; r 1222 4 complex; r 1222 5 complex; r 1223 1 complex; r 1223 10 complex; r 1223 11 complex; r 1223 12 complex; r 1223 13 complex; r 1223 14 complex; r 1223 15 complex; r 1223 16 complex; r 1223 17 complex; r 1223 18 complex; r 1223 19 complex; r 1223 2 complex; r 1223 20 complex; r 1223 3 complex; r 1223 4 complex; r 1223 5 complex; r 1223 6 complex; r 1223 7 complex; r 1223 8 complex; r 1223 9 complex; r 1224 1 complex; r 1224 2 complex; r 1224 3 complex; r 1224 4 complex; r 1225 1 complex; r 1225 10 complex; r 1225 11 complex; r 1225 12 complex; r 1225 13 complex; r 1225 14 complex; r 1225 15 complex; r 1225 16 complex; r 1225 17 complex; r 1225 18 complex; r 1225 19 complex; r 1225 2 complex; r 1225 20 complex; r 1225 3 complex; r 1225 4 complex; r 1225 5 complex; r 1225 6 complex; r 1225 7 complex; r 1225 8 complex; r 1225 9 complex; r 1226 1 complex; r 1226 2 complex; r 1226 3 complex; r 1226 4 complex; r 1227 1 complex; r 1227 10 complex; r 1227 11 complex; r 1227 12 complex; r 1227 13 complex; r 1227 14 complex; r 1227 15 complex; r 1227 16 complex; r 1227 17 complex; r 1227 18 complex; r 1227 19 complex; r 1227 2 complex; r 1227 3 complex; r 1227 4 complex; r 1227 5 complex; r 1227 6 complex; r 1227 7 complex; r 1227 8 complex; r 1227 9 complex; r 1228 1 complex; r 1228 2 complex; r 1228 3 complex; r 1229 1 complex; r 1229 10 complex; r 1229 11 complex; r 1229 12 complex; r 1229 13 complex; r 1229 14 complex; r 1229 15 complex; r 1229 16 complex; r 1229 17 complex; r 1229 18 complex; r 1229 19 complex; r 1229 2 complex; r 1229 3 complex; r 1229 4 complex; r 1229 5 complex; r 1229 6 complex; r 1229 7 complex; r 1229 8 complex; r 1229 9 complex; r 1230 1 complex; r 1230 2 complex; r 1230 3 complex; r 1231 1 complex; r 1231 10 complex; r 1231 11 complex; r 1231 12 complex; r 1231 13 complex; r 1231 14 complex; r 1231 15 complex; r 1231 16 complex; r 1231 17 complex; r 1231 18 complex; r 1231 19 complex; r 1231 2 complex; r 1231 3 complex; r 1231 4 complex; r 1231 5 complex; r 1231 6 complex; r 1231 7 complex; r 1231 8 complex; r 1231 9 complex; r 1232 1 complex; r 1232 2 complex; r 1232 3 complex; r 1232 4 complex; r 1232 5 complex; r 1233 1 complex; r 1233 2 complex; r 1233 3 complex; r 1233 4 complex; r 1234 1 complex; r 1234 2 complex; r 1234 3 complex; r 1234 4 complex; r 1234 5 complex; r 1235 1 complex; r 1235 2 complex; r 1235 3 complex; r 1235 4 complex; r 1236 1 complex; r 1236 2 complex; r 1236 3 complex.
Boundary reactions, cytoplasm, leaves the system: r 1236 4 complex; r 1236 5 complex; r 1237 1 complex; r 1237 2 complex; r 1237 3 complex; r 1237 4 complex; r 1238 1 complex; r 1238 2 complex; r 1238 3 complex; r 1238 4 complex; r 1238 5 complex; r 1239 1 complex; r 1239 2 complex; r 1239 3 complex; r 1239 4 complex; r 1240 1 complex; r 1240 2 complex; r 1240 3 complex; r 1240 4 complex; r 1240 5 complex; r 1241 1 complex; r 1241 2 complex; r 1241 3 complex; r 1241 4 complex; r 1242 complex; r 1243 1 complex; r 1243 10 complex; r 1243 2 complex; r 1243 3 complex; r 1243 4 complex; r 1243 5 complex; r 1243 6 complex; r 1243 7 complex; r 1243 8 complex; r 1243 9 complex; r 1244 1 complex; r 1244 2 complex; r 1244 3 complex; r 1244 4 complex; r 1244 5 complex; r 1245 1 complex; r 1245 2 complex; r 1245 3 complex; r 1245 4 complex; r 1246 1 complex; r 1246 2 complex; r 1246 3 complex; r 1246 4 complex; r 1246 5 complex; r 1247 1 complex; r 1247 2 complex; r 1247 3 complex; r 1247 4 complex; r 1248 1 complex; r 1248 10 complex; r 1248 2 complex; r 1248 3 complex; r 1248 4 complex; r 1248 5 complex; r 1248 6 complex; r 1248 7 complex; r 1248 8 complex; r 1248 9 complex; r 1249 1 complex; r 1249 2 complex; r 1249 3 complex; r 1249 4 complex; r 1250 1 complex; r 1250 2 complex; r 1250 3 complex; r 1250 4 complex; r 1250 5 complex; r 1251 1 complex; r 1251 2 complex; r 1251 3 complex; r 1251 4 complex; r 1252 1 complex; r 1252 2 complex; r 1252 3 complex; r 1252 4 complex; r 1252 5 complex; r 1253 1 complex; r 1253 2 complex; r 1253 3 complex; r 1253 4 complex; r 1254 1 complex; r 1254 2 complex; r 1254 3 complex; r 1254 4 complex; r 1254 5 complex; r 1255 1 complex; r 1255 2 complex; r 1255 3 complex; r 1255 4 complex; r 1256 1 complex; r 1256 10 complex; r 1256 11 complex; r 1256 2 complex; r 1256 3 complex; r 1256 4 complex; r 1256 5 complex; r 1256 6 complex; r 1256 7 complex; r 1256 8 complex; r 1256 9 complex; r 1257 1 complex; r 1257 2 complex; r 1257 3 complex; r 1257 4 complex; r 1258 1 complex; r 1258 2 complex; r 1258 3 complex; r 1258 4 complex; r 1258 5 complex; r 1259 1 complex; r 1259 2 complex; r 1259 3 complex; r 1259 4 complex; r 1260 1 complex; r 1260 10 complex; r 1260 2 complex; r 1260 3 complex; r 1260 4 complex; r 1260 5 complex; r 1260 6 complex; r 1260 7 complex; r 1260 8 complex; r 1260 9 complex; r 1261 1 complex; r 1261 2 complex; r 1261 3 complex; r 1261 4 complex; r 1262 1 complex; r 1262 2 complex; r 1262 3 complex; r 1262 4 complex; r 1262 5 complex; r 1263 1 complex; r 1263 2 complex; r 1263 3 complex; r 1263 4 complex; r 1264 1 complex; r 1264 2 complex; r 1264 3 complex; r 1264 4 complex; r 1264 5 complex; r 1265 1 complex; r 1265 2 complex; r 1265 3 complex; r 1265 4 complex.
Boundary reactions, cytoplasm, leaves the system: r 1266 1 complex; r 1266 2 complex; r 1266 3 complex; r 1266 4 complex; r 1266 5 complex; r 1267 1 complex; r 1267 2 complex; r 1267 3 complex; r 1267 4 complex; r 1268 1 complex; r 1268 2 complex; r 1268 3 complex; r 1268 4 complex; r 1268 5 complex; r 1269 1 complex; r 1269 2 complex; r 1269 3 complex; r 1269 4 complex; r 1270 1 complex; r 1270 2 complex; r 1270 3 complex; r 1270 4 complex; r 1270 5 complex; r 1271 1 complex; r 1271 2 complex; r 1271 3 complex; r 1271 4 complex; r 1272 1 complex; r 1272 2 complex; r 1272 3 complex; r 1272 4 complex; r 1272 5 complex; r 1273 1 complex; r 1273 2 complex; r 1273 3 complex; r 1273 4 complex; r 1274 1 complex; r 1274 2 complex; r 1274 3 complex; r 1274 4 complex; r 1274 5 complex; r 1275 1 complex; r 1275 2 complex; r 1275 3 complex; r 1275 4 complex; r 1276 1 complex; r 1276 2 complex; r 1276 3 complex; r 1276 4 complex; r 1276 5 complex; r 1277 1 complex; r 1277 2 complex; r 1277 3 complex; r 1277 4 complex; r 1277 5 complex; r 1278 1 complex; r 1278 2 complex; r 1278 3 complex; r 1278 4 complex; r 1278 5 complex; r 1279 1 complex; r 1279 2 complex; r 1279 3 complex; r 1280 1 complex; r 1280 10 complex; r 1280 11 complex; r 1280 12 complex; r 1280 13 complex; r 1280 14 complex; r 1280 15 complex; r 1280 16 complex; r 1280 17 complex; r 1280 18 complex; r 1280 19 complex; r 1280 2 complex; r 1280 3 complex; r 1280 4 complex; r 1280 5 complex; r 1280 6 complex; r 1280 7 complex; r 1280 8 complex; r 1280 9 complex; r 1281 complex; r 1282 1 complex; r 1282 2 complex; r 1282 3 complex; r 1282 4 complex; r 1282 5 complex; r 1283 1 complex; r 1283 2 complex; r 1283 3 complex; r 1283 4 complex; r 1284 1 complex; r 1284 2 complex; r 1284 3 complex; r 1284 4 complex; r 1284 5 complex; r 1285 1 complex; r 1285 2 complex; r 1285 3 complex; r 1285 4 complex; r 1286 1 complex; r 1286 2 complex; r 1286 3 complex; r 1287 1 complex; r 1287 10 complex; r 1287 11 complex; r 1287 12 complex; r 1287 13 complex; r 1287 14 complex; r 1287 15 complex; r 1287 16 complex; r 1287 17 complex; r 1287 18 complex; r 1287 19 complex; r 1287 2 complex; r 1287 3 complex; r 1287 4 complex; r 1287 5 complex; r 1287 6 complex; r 1287 7 complex; r 1287 8 complex; r 1287 9 complex; r 1288 1 complex; r 1288 2 complex; r 1288 3 complex; r 1288 4 complex; r 1288 5 complex; r 1289 1 complex; r 1289 2 complex; r 1289 3 complex; r 1290 1 complex; r 1290 10 complex; r 1290 11 complex; r 1290 12 complex; r 1290 13 complex; r 1290 14 complex; r 1290 15 complex; r 1290 16 complex; r 1290 17 complex; r 1290 18 complex; r 1290 19 complex; r 1290 2 complex; r 1290 3 complex; r 1290 4 complex; r 1290 5 complex; r 1290 6 complex; r 1290 7 complex; r 1290 8 complex; r 1290 9 complex.
Boundary reactions, cytoplasm, leaves the system: r 1291 complex; r 1292 complex; r 1293 1 complex; r 1293 2 complex; r 1293 3 complex; r 1293 4 complex; r 1294 1 complex; r 1294 2 complex; r 1294 3 complex; r 1294 4 complex; r 1294 5 complex; r 1295 1 complex; r 1295 2 complex; r 1295 3 complex; r 1295 4 complex; r 1296 1 complex; r 1296 2 complex; r 1296 3 complex; r 1297 1 complex; r 1297 10 complex; r 1297 2 complex; r 1297 3 complex; r 1297 4 complex; r 1297 5 complex; r 1297 6 complex; r 1297 7 complex; r 1297 8 complex; r 1297 9 complex; r 1298 complex; r 1299 1 complex; r 1299 2 complex; r 1299 3 complex; r 1300 1 complex; r 1300 10 complex; r 1300 11 complex; r 1300 12 complex; r 1300 13 complex; r 1300 14 complex; r 1300 15 complex; r 1300 16 complex; r 1300 17 complex; r 1300 18 complex; r 1300 2 complex; r 1300 3 complex; r 1300 4 complex; r 1300 5 complex; r 1300 6 complex; r 1300 7 complex; r 1300 8 complex; r 1300 9 complex; r 1301 1 complex; r 1301 2 complex; r 1301 3 complex; r 1302 1 complex; r 1302 10 complex; r 1302 11 complex; r 1302 12 complex; r 1302 13 complex; r 1302 14 complex; r 1302 15 complex; r 1302 16 complex; r 1302 17 complex; r 1302 18 complex; r 1302 19 complex; r 1302 2 complex; r 1302 3 complex; r 1302 4 complex; r 1302 5 complex; r 1302 6 complex; r 1302 7 complex; r 1302 8 complex; r 1302 9 complex; r 1303 1 complex; r 1303 2 complex; r 1303 3 complex; r 1303 4 complex; r 1303 5 complex; r 1304 1 complex; r 1304 2 complex; r 1304 3 complex; r 1304 4 complex; r 1305 1 complex; r 1305 2 complex; r 1305 3 complex; r 1305 4 complex; r 1305 5 complex; r 1306 1 complex; r 1306 2 complex; r 1306 3 complex; r 1306 4 complex; r 1307 1 complex; r 1307 2 complex; r 1307 3 complex; r 1307 4 complex; r 1307 5 complex; r 1308 1 complex; r 1308 2 complex; r 1308 3 complex; r 1308 4 complex; r 1308 5 complex; r 1309 1 complex; r 1309 2 complex; r 1309 3 complex; r 1309 4 complex; r 1310 10 fwd complex; r 1310 10 rvs complex; r 1310 11 fwd complex; r 1310 11 rvs complex; r 1310 12 fwd complex; r 1310 12 rvs complex; r 1310 13 fwd complex; r 1310 13 rvs complex; r 1310 1 fwd complex; r 1310 1 rvs complex; r 1310 2 fwd complex; r 1310 2 rvs complex; r 1310 3 fwd complex; r 1310 3 rvs complex; r 1310 4 fwd complex; r 1310 4 rvs complex; r 1310 5 fwd complex; r 1310 5 rvs complex; r 1310 6 fwd complex; r 1310 6 rvs complex; r 1310 7 fwd complex; r 1310 7 rvs complex; r 1310 8 fwd complex; r 1310 8 rvs complex; r 1310 9 fwd complex; r 1310 9 rvs complex; r 1311 1 fwd complex; r 1311 1 rvs complex; r 1311 2 fwd complex; r 1311 2 rvs complex; r 1312 1 fwd complex; r 1312 1 rvs complex; r 1312 2 fwd complex; r 1312 2 rvs complex; r 1313 1 fwd complex; r 1313 1 rvs complex; r 1313 2 fwd complex; r 1313 2 rvs complex; r 1314 1 fwd complex; r 1314 1 rvs complex; r 1314 2 fwd complex; r 1314 2 rvs complex; r 1315 1 fwd complex; r 1315 1 rvs complex; r 1315 2 fwd complex; r 1315 2 rvs complex.